2702.299 (emmamglass/Gardnerella_Pangenome): Fructose and mannose metabolism
Organism: Gardnerella vaginalis
5 reactions and 7 genes.
The model file names no subsystems; reactions are grouped by the subsystem or pathway that their identifiers have in BiGG, VMH, KEGG or MetaCyc, so a group may be only a fragment of its pathway.
The model names genes by KEGG entries, such as wko:WKK_03240. These are probably homologs, not this organism's own genes.

1. D-mannose-6-phosphate aldose-ketose-isomerase (rxn32684_c), EC 5.3.1.8
   D-mannose-6-phosphate <-> 6-O-phosphonato-beta-D-fructofuranose  (cytosol)
   Genes: wko:WKK_03240 or lor:AYI71_07220

2. ATP:D-fructose 6-phosphotransferase (rxn32658_c), EC 2.7.1.1, 2.7.1.4
   D-Fructose + ATP <-> 6-O-phosphonato-beta-D-fructofuranose + ADP + H+  (cytosol)
   Genes: lfe:LAF_1685 or lfr:LC40_1068

3. Mannose-1-Phosphate Guanylyltransferase (rxn33633_c), EC 2.7.7.13
   D-Mannose1-phosphate + GTP -> GDP-mannose + PPi  (cytosol)
   Genes: ful:C4N20_04100

4. Protein-N(pai)-phosphohistidine:sugar N(pai)-phosphotransferase (rxn06224_c), EC 2.7.1.69
   D-Mannitol + Protein N-pros-phosphohistidine <-> 1-O-phosphonato-D-mannitol + Protein histidine  (cytosol)
   Genes: dat:HRM2_08670

5. D-Glucitol:NAD+ 2-oxidoreductase (rxn00634_c), EC 1.1.1.124, 1.1.1.138, 1.1.1.14
   NAD + Sorbitol <-> NADH + H+ + D-Fructose  (cytosol)
   Genes: lko:ABN16_04195